A KEGG organism pathway
Organism: Bdellovibrio sp. ZAP7 (Prokaryotes > Bacteria > Bdellovibrionota > Bdellovibrio)
Genes are placed on KEGG's reference pathway by orthology. The organism may not use every step.

[Reaction sequence 1]
1. Phosphoenolpyruvate + CO2 => Oxaloacetate. Orthophosphate + Oxaloacetate <=> H2O + Phosphoenolpyruvate + CO2 (R00345, EC 4.1.1.31). Catalysed by phosphoenolpyruvate carboxylase: DOM22_00410.
2. Oxaloacetate => (S)-Malate. (S)-Malate + NAD+ <=> Oxaloacetate + NADH + H+ (R00342, EC 1.1.1.37). Catalysed by malate dehydrogenase: DOM22_07195.

[Reaction sequence 2]
1. (S)-Malate <=> Pyruvate + CO2. (S)-Malate + NADP+ <=> Pyruvate + CO2 + NADPH + H+ (R00216, EC 1.1.1.40). Catalysed by malate dehydrogenase (oxaloacetate-decarboxylating)(NADP+): DOM22_11360.
2. Pyruvate => Phosphoenolpyruvate. ATP + Pyruvate + Orthophosphate <=> AMP + Phosphoenolpyruvate + Diphosphate (R00206, EC 2.7.9.1). Catalysed by pyruvate, orthophosphate dikinase: DOM22_14625.

[Reaction sequence 3 (genes listed for only part of it)]
1. CO2 + D-Ribulose 1,5-bisphosphate => 3-Phospho-D-glycerate. Reaction R00024. No gene is listed for this step.
2. 3-Phospho-D-glycerate => 3-Phospho-D-glyceroyl phosphate. ATP + 3-Phospho-D-glycerate <=> ADP + 3-Phospho-D-glyceroyl phosphate (R01512, EC 2.7.2.3). Catalysed by phosphoglycerate kinase: pgk (DOM22_15055).
3. 3-Phospho-D-glyceroyl phosphate => D-Glyceraldehyde 3-phosphate. D-Glyceraldehyde 3-phosphate + Orthophosphate + NAD+ <=> 3-Phospho-D-glyceroyl phosphate + NADH + H+ (R01061, EC 1.2.1.12). Catalysed by glyceraldehyde 3-phosphate dehydrogenase (phosphorylating): gap (DOM22_15060).
4. D-Glyceraldehyde 3-phosphate <=> Glycerone phosphate (R01015, EC 5.3.1.1). Catalysed by triosephosphate isomerase (TIM): DOM22_15050.
5. D-Glyceraldehyde 3-phosphate + Glycerone phosphate => D-Fructose 1,6-bisphosphate. D-Fructose 1,6-bisphosphate <=> Glycerone phosphate + D-Glyceraldehyde 3-phosphate (R01068, EC 4.1.2.13). Catalysed by fructose-bisphosphate aldolase, class I: DOM22_12535.
6. D-Fructose 1,6-bisphosphate => D-Fructose 6-phosphate. Reaction R00762. No gene is listed for this step.
7. D-Fructose 6-phosphate + D-Glyceraldehyde 3-phosphate <=> D-Erythrose 4-phosphate + D-Xylulose 5-phosphate (R01067, EC 2.2.1.1). Catalysed by transketolase: DOM22_18990, DOM22_18995, DOM22_17935.
8. D-Erythrose 4-phosphate + Glycerone phosphate => Sedoheptulose 1,7-bisphosphate. Sedoheptulose 1,7-bisphosphate <=> Glycerone phosphate + D-Erythrose 4-phosphate (R01829, EC 4.1.2.13). Catalysed by fructose-bisphosphate aldolase, class I: DOM22_12535.
9. From the product of step 7: D-Erythrose 4-phosphate + D-Fructose 6-phosphate => Sedoheptulose 7-phosphate + D-Glyceraldehyde 3-phosphate. Sedoheptulose 7-phosphate + D-Glyceraldehyde 3-phosphate <=> D-Erythrose 4-phosphate + D-Fructose 6-phosphate (R08575, EC 2.2.1.2). Catalysed by transaldolase: fsa (DOM22_00230).
10. From the product of step 8: Sedoheptulose 1,7-bisphosphate => Sedoheptulose 7-phosphate. Reaction R01845. No gene is listed for this step.
11. Sedoheptulose 7-phosphate + D-Glyceraldehyde 3-phosphate <=> D-Ribose 5-phosphate + D-Xylulose 5-phosphate (R01641, EC 2.2.1.1). Catalysed by transketolase: DOM22_18990, DOM22_18995, DOM22_17935.
12. D-Ribose 5-phosphate <=> D-Ribulose 5-phosphate (R01056, EC 5.3.1.6). Catalysed by ribose 5-phosphate isomerase B: DOM22_10270.
13. From the product of step 11: D-Xylulose 5-phosphate => D-Ribulose 5-phosphate. D-Ribulose 5-phosphate <=> D-Xylulose 5-phosphate (R01529, EC 5.1.3.1). Catalysed by ribulose-phosphate 3-epimerase: DOM22_06015.
14. D-Ribulose 5-phosphate => D-Ribulose 1,5-bisphosphate. Reaction R01523. No gene is listed for this step.

The pathway described above: Carbon fixation in photosynthetic organisms - Bdellovibrio sp. ZAP7
KEGG pathway bdz00710
Class: Metabolism > Energy metabolism

[Modules complete in this genome]
  CAM (Crassulacean acid metabolism), dark (M00168)
  CAM (Crassulacean acid metabolism), light (M00169)
